One subsystem of Lactobacillus casei LcY (Tjmoutinho/Lactobacillus), a genome-scale metabolic model of Lacticaseibacillus casei LcY: 11 reactions and 7 genes.
The model file names no subsystems; reactions are grouped by the subsystem or pathway that their identifiers have in BiGG, VMH, KEGG or MetaCyc, so a group may be only a fragment of its pathway.

reaction | equation | compartment | EC | gene rule | PMID
CoA:apo-[acyl-carrier-protein] pantetheinephosphotransferase | CoA + apo-ACP <-> Adenosine 3-5-bisphosphate + ACP | cytosol | 2.7.8.-, 2.7.8.7 | 1321951_._5_._peg_._2481 | -
ATP:pantothenate 4'-phosphotransferase | ATP + PAN <-> ADP + H+ + 4-phosphopantothenate | cytosol | 2.7.1.33 | 1321951_._5_._peg_._2096 or 1321951_._5_._peg_._2096 | -
(R)-4'-Phosphopantothenate:L-cysteine ligase | CTP + L-Cysteine + 4-phosphopantothenate -> PPi + CMP + 2 H+ + (R)-4'-Phosphopantothenoyl-L-cysteine | cytosol | 6.3.2.5 | 1321951_._5_._peg_._1788 | -
ATP:pantothenate 4'-phosphotransferase | ATP + N-Pantothenoylcysteine <-> ADP + H+ + (R)-4'-Phosphopantothenoyl-L-cysteine | cytosol | 2.7.1.33 | 1321951_._5_._peg_._2096 | -
N-[(R)-4'-Phosphopantothenoyl]-L-cysteine carboxy-lyase | H+ + (R)-4'-Phosphopantothenoyl-L-cysteine -> CO2 + Phosphopantetheine | cytosol | 4.1.1.36 | 1321951_._5_._peg_._1788 and 1321951_._5_._peg_._1788 | -
ATP:pantetheine-4'-phosphate adenylyltransferase | ATP + Phosphopantetheine <-> PPi + Dephospho-CoA | cytosol | 2.7.7.3 | 1321951_._5_._peg_._1485 | -
ATP:dephospho-CoA 3'-phosphotransferase | ATP + Dephospho-CoA -> ADP + CoA + H+ | cytosol | 2.7.1.24 | 1321951_._5_._peg_._1871 | -
ATP:pantothenate 4'-phosphotransferase | ATP + Pantetheine <-> ADP + H+ + Phosphopantetheine | cytosol | 2.7.1.33, 2.7.1.34 | 1321951_._5_._peg_._2096 | -
(R)-4'-Phosphopantothenate:L-cysteine ligase | ATP + L-Cysteine + 4-phosphopantothenate -> PPi + AMP + 2 H+ + (R)-4'-Phosphopantothenoyl-L-cysteine | cytosol | 6.3.2.5, 6.3.2.51 | 1321951_._5_._peg_._1788 | -
(R)-Pantoate:NADP+ 2-oxidoreductase | NADP + Pantoate <-> NADPH + H+ + 2-Dehydropantoate | cytosol | 1.1.1.169 | 1321951_._5_._peg_._1606 or 1321951_._5_._peg_._1606 | -
5,10-Methylenetetrahydrofolate:3-methyl-2-oxobutanoate hydroxymethyltransferase | H2O + 3-Methyl-2-oxobutanoate + 5-10-Methylenetetrahydrofolate <-> Tetrahydrofolate + 2-Dehydropantoate | cytosol | 2.1.2.11 | 1321951_._5_._peg_._1910 | -

Genes: 1321951_._5_._peg_._1788, 1321951_._5_._peg_._1871, 1321951_._5_._peg_._1485, 1321951_._5_._peg_._2481, 1321951_._5_._peg_._2096, 1321951_._5_._peg_._1606, 1321951_._5_._peg_._1910

Subsystem: Pantothenate and CoA biosynthesis